Inorganic Ion Transport and Metabolism in an organism or community that the file does not name
Subsystem of 230a_03182016 (cdanielmachado/kefir_paper), a genome-scale metabolic model of an organism or community that the file does not name. It holds 16 reactions and 6 genes.
The model file names no subsystems; reactions are grouped by the subsystem or pathway that their identifiers have in BiGG, VMH, KEGG or MetaCyc, so a group may be only a fragment of its pathway.

reaction | equation | compartment | EC | gene rule | PMID
Cobalt II transport via ABC system periplasm I | ATP [cytosol] + Co2+ [periplasm] + H2O [cytosol] -> ADP [cytosol] + Co2+ [cytosol] + H+ [cytosol] + Phosphate [cytosol] | several | - | - | -
Fe-enterobactin transport via ABC system (periplasm) | ATP [cytosol] + Fe-enterobactin [periplasm] + H2O [cytosol] -> ADP [cytosol] + Fe-enterobactin [cytosol] + H+ [cytosol] + Phosphate [cytosol] | several | 3.6.3.34 | - | -
Fe-enterobactin reduction (Fe(III)-unloading) | 2 Fe-enterobactin + Reduced FMN -> 2 Enterochelin + 2 Fe2+ + FMN C17H19N4O9P + 2 H+ | cytosol | - | - | -
Enterochelin transport (secretion periplasm) | Enterochelin [periplasm] + H+ [periplasm] -> Enterochelin [extracellular space] + H+ [cytosol] | several | - | - | -
Ferroxidase | 4 Fe2+ + 4 H+ + O2 -> 4 Iron (Fe3+) + 2 H2O | periplasm | 1.16.3.1 | PROKKA_01685 | -
Iron (III) transport via ABC system (periplasm to cytoplasm) | ATP [cytosol] + Iron (Fe3+) [periplasm] + H2O [cytosol] -> ADP [cytosol] + Iron (Fe3+) [cytosol] + H+ [cytosol] + Phosphate [cytosol] | several | 3.6.3.30 | PROKKA_00741 | -
Hydrogen sulfide oxidation | Hydrogen sulfide + 2 O2 -> 2 H+ + Sulfate | cytosol | - | none (spontaneous) | -
Magnesium (Mg+2) ABC transporter (ubtake, periplasm) | ATP [cytosol] + H2O [cytosol] + Magnesium [periplasm] -> ADP [cytosol] + H+ [cytosol] + Magnesium [cytosol] + Phosphate [cytosol] | several | 3.6.3.2 | PROKKA_00253 | -
Ammonia reversible transport (periplasm) | Ammonium [periplasm] <-> Ammonium [cytosol] | several | - | none (spontaneous) | -
Nickel (+2) transport in via permease (no H+) | Nickel [periplasm] -> Nickel [cytosol] | several | - | - | -
O2 transport via diffusion (periplasm) | O2 [periplasm] <-> O2 [cytosol] | several | - | none (spontaneous) | -
Salmochelin S4 Fe III transport via ABC system periplasm | ATP [cytosol] + H2O [cytosol] + Salmochelin-S4-Fe-III [periplasm] -> ADP [cytosol] + H+ [cytosol] + Phosphate [cytosol] + Salmochelin-S4-Fe-III [cytosol] | several | - | - | -
Salmochelin S4 Fe III reduction Fe III unloading | Reduced FMN + 2 Salmochelin-S4-Fe-III -> 2 Fe2+ + FMN C17H19N4O9P + 4 H+ + 2 Salmochelin-S4 | cytosol | - | - | -
Salmochelin S4 transport secretion periplasm | H+ [periplasm] + Salmochelin-S4 [periplasm] -> H+ [cytosol] + Salmochelin-S4 [extracellular space] | several | - | - | -
Thiosulfate transport via ABC system (periplasm) | ATP [cytosol] + H2O [cytosol] + Thiosulfate [periplasm] -> ADP [cytosol] + H+ [cytosol] + Phosphate [cytosol] + Thiosulfate [cytosol] | several | 3.6.3.25 | PROKKA_00315 or PROKKA_00741 | -
Zinc (Zn+2) transport via ABC system (periplasm) | ATP [cytosol] + H2O [cytosol] + Zinc [periplasm] -> ADP [cytosol] + H+ [cytosol] + Phosphate [cytosol] + Zinc [cytosol] | several | 3.6.3.5 | PROKKA_00657 and PROKKA_00658 | -

Genes: PROKKA_00741, PROKKA_01685, PROKKA_00253, PROKKA_00315, PROKKA_00657, PROKKA_00658